HOT1A3_RAST_annotation_nogap_model_SEED_model (wosnat/HOT1A3-model): Pyrimidine metabolism
Organism: an organism or community that the file does not name
49 reactions and 34 genes.
The model file names no subsystems; reactions are grouped by the subsystem or pathway that their identifiers have in BiGG, VMH, KEGG or MetaCyc, so a group may be only a fragment of its pathway.

1. ATP:CMP phosphotransferase, EC 2.7.4.14, 2.7.4.25
   ATP + CMP + H+ <-> ADP + CDP  (cytosol_0)
   Genes: ACZ81_RS10675

2. 2'-Deoxycytidine diphosphate:oxidized-thioredoxin 2'-oxidoreductase, EC 1.17.4.1
   CDP + trdrd -> H2O + dCDP + trdox  (cytosol_0)
   Genes: ACZ81_RS10700 or ACZ81_RS10705

3. ATP dCDP phosphotransferase, EC 2.7.4.6
   ATP + dCDP <-> ADP + dCTP  (cytosol_0)
   Genes: ACZ81_RS13495

4. dCTP aminohydrolase, EC 3.5.4.13
   H2O + H+ + dCTP -> NH3 + dUTP  (cytosol_0)
   Genes: ACZ81_RS12115

5. ATP dUDP phosphotransferase, EC 2.7.4.6
   ATP + dUDP <-> ADP + dUTP  (cytosol_0)
   Genes: ACZ81_RS13495

6. dUTP nucleotidohydrolase, EC 3.6.1.19, 3.6.1.23
   H2O + dUTP -> PPi + 2 H+ + dUMP  (cytosol_0)
   Genes: ACZ81_RS03305 or ACZ81_RS18345

7. ATP dUMP phosphotransferase, EC 2.7.4.4, 2.7.4.9
   ATP + H+ + dUMP <-> ADP + dUDP  (cytosol_0)
   Genes: ACZ81_RS04840 or ACZ81_RS08590 or ACZ81_RS00535

8. 2 Deoxyuridine 5 monophosphate phosphohydrolase, EC 3.1.3.5
   H2O + dUMP -> Phosphate + Deoxyuridine  (cytosol_0)
   Genes: ACZ81_RS03135 or ACZ81_RS04010

9. ATP:deoxyuridine 5'-phosphotransferase, EC 2.7.1.21
   ATP + Deoxyuridine -> ADP + H+ + dUMP  (cytosol_0)
   Genes: ACZ81_RS13960 or ACZ81_RS06090

10. 5,10-Methylenetetrahydrofolate:dUMP C-methyltransferase, EC 2.1.1.45
   5-10-Methylenetetrahydrofolate + dUMP -> dTMP + Dihydrofolate  (cytosol_0)
   Genes: ACZ81_RS02825

11. Thymidylate 5'-phosphohydrolase, EC 3.1.3.35, 3.1.3.5
   H2O + dTMP -> Phosphate + Thymidine  (cytosol_0)
   Genes: ACZ81_RS03135 or ACZ81_RS04010

12. ATP:thymidine 5'-phosphotransferase, EC 2.7.1.21
   ATP + Thymidine -> ADP + H+ + dTMP  (cytosol_0)
   Genes: ACZ81_RS13960 or ACZ81_RS06090

13. ATP:dTMP phosphotransferase, EC 2.7.4.12, 2.7.4.13, 2.7.4.9
   ATP + H+ + dTMP <-> ADP + dTDP  (cytosol_0)
   Genes: ACZ81_RS13015 or ACZ81_RS08590

14. ATP dTDP phosphotransferase, EC 2.7.4.6
   ATP + dTDP <-> ADP + TTP  (cytosol_0)
   Genes: ACZ81_RS13495

15. dCTP aminohydrolase (dUMP-forming), EC 3.5.4.30
   2 H2O + dCTP -> PPi + NH3 + H+ + dUMP  (cytosol_0)
   Genes: ACZ81_RS09645

16. ATP dCMP phosphotransferase, EC 2.7.4.14, 2.7.4.25
   ATP + H+ + dCMP <-> ADP + dCDP  (cytosol_0)
   Genes: ACZ81_RS10675

17. ATP CDP phosphotransferase, EC 2.7.4.6
   ATP + CDP <-> ADP + CTP  (cytosol_0)
   Genes: ACZ81_RS13495

18. CTP aminohydrolase, EC 3.5.4.13
   H2O + CTP + H+ -> NH3 + UTP  (cytosol_0)
   Genes: ACZ81_RS12115

19. Uridine triphosphate pyrophosphohydrolase, EC 3.6.1.19, 3.6.1.8
   H2O + UTP -> PPi + 2 H+ + UMP  (cytosol_0)
   Genes: ACZ81_RS18345

20. Uridine 5'-monophosphate phosphohydrolase, EC 3.1.3.5
   H2O + UMP -> Phosphate + Uridine  (cytosol_0)
   Genes: ACZ81_RS04010 or ACZ81_RS03135

21. GTP:uridine 5'-phosphotransferase, EC 2.7.1.48
   GTP + Uridine -> GDP + H+ + UMP  (cytosol_0)
   Genes: ACZ81_RS16760

22. ATP UMP phosphotransferase, EC 2.7.4.14, 2.7.4.22, 2.7.4.4
   ATP + H+ + UMP <-> ADP + UDP  (cytosol_0)
   Genes: ACZ81_RS00535 or ACZ81_RS12780 or ACZ81_RS04840

23. ITP:uridine 5'-phosphotransferase, EC 2.7.1.48
   ITP + Uridine <-> H+ + IDP + UMP  (cytosol_0)
   Genes: ACZ81_RS16760

24. ITP:cytidine 5'-phosphotransferase, EC 2.7.1.48
   ITP + Cytidine <-> CMP + H+ + IDP  (cytosol_0)
   Genes: ACZ81_RS10675

25. ATP:uridine 5'-phosphotransferase, EC 2.7.1.48
   ATP + Uridine -> ADP + H+ + UMP  (cytosol_0)
   Genes: ACZ81_RS16760

26. UTP L glutamine amido ligase ADP forming, EC 6.3.4.2
   H2O + ATP + L-Glutamine + UTP -> ADP + Phosphate + L-Glutamate + CTP + 2 H+  (cytosol_0)
   Genes: ACZ81_RS02045 or ACZ81_RS04580

27. CTP diphosphohydrolase diphosphate forming, EC 3.6.1.-, 3.6.1.65, 3.6.1.8
   H2O + CTP -> PPi + CMP + 2 H+  (cytosol_0)
   Genes: ACZ81_RS03565

28. UTP:ammonia ligase(ADP-forming), EC 6.3.4.2
   ATP + NH3 + UTP -> ADP + Phosphate + CTP + 2 H+  (cytosol_0)
   Genes: ACZ81_RS04580 or ACZ81_RS02045

29. UTP:cytidine 5'-phosphotransferase, EC 2.7.1.48
   UTP + Cytidine -> UDP + CMP + H+  (cytosol_0)
   Genes: ACZ81_RS16760

30. ATP UDP phosphotransferase, EC 2.7.4.6
   ATP + UDP <-> ADP + UTP  (cytosol_0)
   Genes: ACZ81_RS13495

31. ATP 2 deoxy 5 hydroxymethylcytidine 5 diphosphate phosphotransferase, EC 2.7.4.6
   ATP + 2'-Deoxy-5-hydroxymethylcytidine-5'-diphosphate -> ADP + 2'-Deoxy-5-hydroxymethylcytidine-5'-triphosphate  (cytosol_0)
   Genes: ACZ81_RS13495

32. 2'-Deoxycytidine 5'-monophosphate phosphohydrolase, EC 3.1.3.-, 3.1.3.5
   H2O + dCMP -> Phosphate + Deoxycytidine  (cytosol_0)
   Genes: ACZ81_RS03135 or ACZ81_RS04010

33. Deoxycytidine aminohydrolase, EC 3.5.4.14, 3.5.4.5
   H2O + H+ + Deoxycytidine -> NH3 + Deoxyuridine  (cytosol_0)
   Genes: ACZ81_RS09645

34. Cytosine aminohydrolase, EC 3.5.4.1
   H2O + H+ + Cytosine -> NH3 + Uracil  (cytosol_0)
   Genes: ACZ81_RS12115

35. UMP diphosphate phospho alpha D ribosyltransferase, EC 2.4.2.9
   Uracil + PRPP -> PPi + H+ + UMP  (cytosol_0)
   Genes: ACZ81_RS13980

36. Orotidine 5 phosphate diphosphate phospho alpha D ribosyl transferase, EC 2.4.2.10
   PRPP + Orotate -> PPi + H+ + Orotidylic acid  (cytosol_0)
   Genes: ACZ81_RS12265 or ACZ81_RS19750

37. orotidine 5 phosphate carboxy lyase UMP forming, EC 4.1.1.23
   H+ + Orotidylic acid -> CO2 + UMP  (cytosol_0)
   Genes: ACZ81_RS10640

38. (S)-Dihydroorotate amidohydrolase, EC 3.5.2.3
   H2O + S-Dihydroorotate <-> H+ + N-Carbamoyl-L-aspartate  (cytosol_0)
   Genes: ACZ81_RS04160 or ACZ81_RS18105

39. ATP 5 hydroxymethyldeoxycytidylate phosphotransferase, EC 2.7.4.12
   ADP + 2'-Deoxy-5-hydroxymethylcytidine-5'-diphosphate <-> ATP + H+ + 5-Hydroxymethyldeoxycytidylate  (cytosol_0)
   Genes: ACZ81_RS13015

40. Cytidine-5'-monophosphate phosphohydrolase, EC 3.1.3.5, 3.1.3.91
   H2O + CMP -> Phosphate + Cytidine  (cytosol_0)
   Genes: ACZ81_RS04010 or ACZ81_RS03135

41. GTP:cytidine 5'-phosphotransferase, EC 2.7.1.-, 2.7.1.48
   GTP + Cytidine -> GDP + CMP + H+  (cytosol_0)
   Genes: ACZ81_RS16760

42. ATP:cytidine 5'-phosphotransferase, EC 2.7.1.-, 2.7.1.213, 2.7.1.48
   ATP + Cytidine -> ADP + CMP + H+  (cytosol_0)
   Genes: ACZ81_RS16760

43. Cytidine aminohydrolase, EC 3.5.4.5
   H2O + H+ + Cytidine -> NH3 + Uridine  (cytosol_0)
   Genes: ACZ81_RS09645

44. 5-Methylcytosine aminohydrolase, EC 3.5.4.1
   H2O + H+ + 5-Methylcytosine -> NH3 + Thymine  (cytosol_0)
   Genes: ACZ81_RS12115

45. P1 P4 bis5 uridyl tetraphosphate uridylohydrolase, EC 3.6.1.17
   H2O + UppppU -> UTP + H+ + UMP  (cytosol_0)
   Genes: ACZ81_RS03310

46. hydrogen carbonate L glutamine amido ligase ADP forming carbamate phosphorylating, EC 6.3.5.5
   H2O + 2 ATP + L-Glutamine + H2CO3 -> 2 ADP + Phosphate + L-Glutamate + 2 H+ + Carbamoylphosphate  (cytosol_0)
   Genes: ACZ81_RS07085 or ACZ81_RS07090

47. Carbamoyl-phosphate:L-aspartate carbamoyltransferase, EC 2.1.3.2
   L-Aspartate + Carbamoylphosphate -> Phosphate + H+ + N-Carbamoyl-L-aspartate  (cytosol_0)
   Genes: ACZ81_RS01845

48. 2 Deoxyuridine 5 diphosphate oxidized thioredoxin 2 oxidoreductase, EC 1.17.4.1
   UDP + trdrd -> H2O + dUDP + trdox  (cytosol_0)
   Genes: ACZ81_RS10700 or ACZ81_RS10705

49. NADPH oxidized thioredoxin oxidoreductase, EC 1.6.4.5, 1.8.1.9
   NADP + trdrd -> NADPH + H+ + trdox  (cytosol_0)
   Genes: ACZ81_RS10900 or ACZ81_RS09235

Genes: ACZ81_RS10675, ACZ81_RS13495, ACZ81_RS03135, ACZ81_RS04010, ACZ81_RS10640, ACZ81_RS12115, ACZ81_RS12265, ACZ81_RS19750, ACZ81_RS04160, ACZ81_RS18105, ACZ81_RS16760, ACZ81_RS13015, ACZ81_RS18345, ACZ81_RS13960, ACZ81_RS06090, ACZ81_RS13980, ACZ81_RS02045, ACZ81_RS04580, ACZ81_RS01845, ACZ81_RS03310, ACZ81_RS07085, ACZ81_RS07090, ACZ81_RS09645, ACZ81_RS04840, ACZ81_RS08590, ACZ81_RS00535, ACZ81_RS10700, ACZ81_RS10705, ACZ81_RS12780, ACZ81_RS03305, ACZ81_RS10900, ACZ81_RS09235, ACZ81_RS02825, ACZ81_RS03565